Fructose and mannose metabolism in Lactobacillus paragasseri K7
Subsystem of Lactobacillus gasseri K7 (Tjmoutinho/Lactobacillus), a genome-scale metabolic model of Lactobacillus paragasseri K7. It holds 5 reactions and 6 genes.
The model file names no subsystems; reactions are grouped by the subsystem or pathway that their identifiers have in BiGG, VMH, KEGG or MetaCyc, so a group may be only a fragment of its pathway.

1. ATP:6-deoxy-L-galactose 1-phosphotransferase (rxn02262_c), EC 2.7.1.52
   ATP + L-Fucose <-> ADP + H+ + L-Fucose 1-phosphate  (cytosol)
   Genes: 1334627_._3_._peg_._761

2. ATP:D-fructose 1-phosphotransferase (rxn00627_c), EC 2.7.1.3
   ATP + D-Fructose <-> ADP + H+ + D-fructose-1-phosphate  (cytosol)
   Genes: 1334627_._3_._peg_._1373

3. ATP:D-fructose-1-phosphate 6-phosphotransferase (rxn01492_c), EC 2.7.1.56
   ATP + D-fructose-1-phosphate <-> ADP + H+ + D-fructose-1,6-bisphosphate  (cytosol)
   Genes: (1334627_._3_._peg_._104 and 1334627_._3_._peg_._761) or 1334627_._3_._peg_._234

4. D-Fructose 1-phosphate D-glyceraldehyde-3-phosphate-lyase (rxn01870_c), EC 4.1.2.13
   D-fructose-1-phosphate <-> Glycerone-phosphate + D-Glyceraldehyde  (cytosol)
   Genes: 1334627_._3_._peg_._1815

5. L-Rhamnulose-1-phosphate lactaldehyde-lyase (rxn01621_c), EC 4.1.2.19
   L-Rhamnulose 1-phosphate <-> Glycerone-phosphate + L-Lactaldehyde  (cytosol)
   Genes: 1334627_._3_._peg_._391